1219382.0 (lanl/friendlyNets): Peptidoglycan biosynthesis
Organism: Acinetobacter nectaris
7 reactions and 6 genes.
The model file names no subsystems; reactions are grouped by the subsystem or pathway that their identifiers have in BiGG, VMH, KEGG or MetaCyc, so a group may be only a fragment of its pathway.

- UDP-N-acetylmuramoyl-L-alanyl-gamma-D-glutamyl-L-lysine + ATP + Ala-Ala → ADP + Phosphate + H+ + UDPMurAc(oyl-L-Ala-D-gamma-Glu-L-Lys-D-Ala-D-Ala) in the cytosol. UDP-N-acetylmuramoyl-L-alanyl-D-glutamyl-L-lysine:alanyl-D-alanine (EC 6.3.2.10), encoded by MCF9045630.1.
- Undecaprenylphosphate + UDPMurAc(oyl-L-Ala-D-gamma-Glu-L-Lys-D-Ala-D-Ala) ⇌ MurAc(oyl-L-Ala-D-gamma-Glu-L-Lys-D-Ala-D-Ala)-diphospho- undecaprenol + UMP in the cytosol. UDPMurAc(oyl-L-Ala-D-gamma-Glu-L-Lys-D-Ala-D-Ala):undecaprenyl-phosphate phospho-N-acetylmuramoyl-pentapeptide-transferase (EC 2.7.8.13), encoded by MCF9045629.1.
- UDP-N-acetylmuramoyl-L-alanyl-D-glutamyl-6-carboxy-L-lysyl-D-alanyl- D-alanine + Undecaprenylphosphate ⇌ UMP + Undecaprenyl-diphospho-N-acetylmuramoyl-L-alanyl-D-glutamyl-meso-2-6-diaminopimeloyl-D-alanyl-D-alanine in the cytosol. UDP-N-acetylmuramoyl-L-alanyl-gamma-D-glutamyl-meso-2,6-diaminopimeloyl-D-alanyl-D-alanine:undecaprenyl-phosphate phospho-N-acetylmuramoyl-pentapeptide-transferase (EC 2.7.8.13), encoded by MCF9045629.1.
- UDP-N-acetylglucosamine + Undecaprenyl-diphospho-N-acetylmuramoyl-L-alanyl-D-glutamyl-meso-2-6-diaminopimeloyl-D-alanyl-D-alanine ⇌ UDP + Undecaprenyl-diphospho-N-acetylmuramoyl--N-acetylglucosamine-L-ala-D-glu-meso-2-6-diaminopimeloyl-D-ala-D-ala in the cytosol. UDP-N-acetyl-D-glucosamine:undecaprenyl-diphospho-N-acetylmuramoyl-L-alanyl-gamma-D-glutamyl-meso-2,6-diaminopimeloyl-D-alanyl-D-alanine 4-beta-N-acetylglucosaminlytransferase (EC 2.4.1.227), encoded by MCF9046150.1.
- UDP-N-acetylglucosamine + MurAc(oyl-L-Ala-D-gamma-Glu-L-Lys-D-Ala-D-Ala)-diphospho- undecaprenol ⇌ UDP + Undecaprenyl-diphospho-N-acetylmuramoyl-(N-acetylglucosamine)-L-alanyl-gamma-D-glutamyl-L-lysyl-D-alanyl-D-alanine in the cytosol. UDP-N-acetyl-D-glucosamine:N-acetyl-alpha-D-muramyl(oyl-L-Ala-gamma-D-Glu-L-Lys-D-Ala-D-Ala)-diphosphoundecaprenol 4-beta-N-acetylglucosaminlytransferase (EC 2.4.1.227), encoded by MCF9046150.1.
- Undecaprenyl-diphospho-N-acetylmuramoyl-(N-acetylglucosamine)-L-alanyl-gamma-D-glutamyl-L-lysyl-D-alanyl-D-alanine + ATP + NH3 → Undecaprenyl-diphospho-N-acetylmuramoyl-(N-acetylglucosamine)-L-alanyl-D-isoglutaminyl-L-lysyl-D-alanyl-D-alanine + ADP + Phosphate + H+ in the cytosol. Undecaprenyl-diphospho-N-acetylmuramoyl-(N-acetylglucosamine)-L-alanyl-gamma-D-glutamyl-L-lysyl-D-alanyl-D-alanine:ammonia ligase (ADP-forming) (EC 6.3.5.-), encoded by MCF9046222.1.
- H2O + Bactoprenyl diphosphate → Phosphate + 2 H+ + Undecaprenylphosphate in the cytosol. Undecaprenyl-diphosphate phosphohydrolase (EC 3.6.1.27), encoded by MCF9045795.1 or MCF9047233.1.